Biosynthesis of secondary metabolites - Vicia villosa (hairy vetch) (part 3 of 4)
KEGG pathway vvo01110
Organism: Vicia villosa (hairy vetch) (Eukaryotes > Plants > Eudicots > Pea family)
Projected from a reference pathway through KEGG orthologs, so not all of it need apply to this organism.

[Further reactions]
9(S)-HPOT <=> 9,10-EOT. 9(S)-HPOT <=> 9,10-EOT + H2O (R07865, EC 4.2.1.92). Catalysed by hydroperoxide dehydratase: 131596565, 131633863, 131634800, 131637120.
9(S)-HPOT <=> 3,6-Nonadienal + 9-Oxononanoic acid. 9(S)-HPOT <=> 9-Oxononanoic acid + 3,6-Nonadienal (R07868). Catalysed by hydroperoxide lyase: 131653495.
(9Z,12Z,15Z)-Octadecatrienoic acid <=> 2(R)-HPOT. (9Z,12Z,15Z)-Octadecatrienoic acid + Oxygen <=> 2(R)-HPOT (R12775, EC 1.13.11.92). Catalysed by fatty acid alpha-dioxygenase: 131652762.
13(S)-HPOT <=> 3-Hexenal + 12-Oxo-9(Z)-dodecenoic acid. 13(S)-HPOT <=> 12-Oxo-9(Z)-dodecenoic acid + 3-Hexenal (R07870). Catalysed by hydroperoxide lyase: 131653495.
3-Hexenal <=> 3-Hexenol. 3-Hexenal + NADH + H+ <=> 3-Hexenol + NAD+ (R10783, EC 1.1.1.1). Catalysed by alcohol dehydrogenase class-P: 131661339, 131661340, 131661341, 131661342, 131661343.
Mandelonitrile <=> Hydrogen cyanide. Mandelonitrile <=> Hydrogen cyanide + Benzaldehyde (R01767, EC 4.1.2.10). Catalysed by (R)-mandelonitrile lyase: 131606069.
L-Cysteine + Hydrogen cyanide <=> 3-Cyano-L-alanine. L-Cysteine + Hydrogen cyanide <=> Hydrogen sulfide + 3-Cyano-L-alanine (R03524, EC 4.4.1.9). Catalysed by L-3-cyanoalanine synthase/ cysteine synthase: 131627843.
3-Cyano-L-alanine <=> L-Aspartate. 3-Cyano-L-alanine + 2 H2O <=> L-Aspartate + Ammonia (R00486, EC 3.5.5.4). Catalysed by beta-cyano-L-alanine hydratase/nitrilase: 131625996.
L-Aspartate <=> Oxaloacetate. L-Aspartate + 2-Oxoglutarate <=> Oxaloacetate + L-Glutamate (R00355, EC 2.6.1.1). Catalysed by aspartate aminotransferase, chloroplastic: 131596293, 131596296; aspartate aminotransferase, cytoplasmic: 131660022, 131660041; aspartate aminotransferase, mitochondrial: 131602378.
Oxaloacetate <=> Phosphoenolpyruvate. ATP + Oxaloacetate <=> ADP + Phosphoenolpyruvate + CO2 (R00341, EC 4.1.1.49). Catalysed by phosphoenolpyruvate carboxykinase (ATP): 131617229, 131619077, 131619079, 131619081, 131620108, 131620110, 131629144, 131632650, 131639527, 131641373, 131641376, 131651767.
Pyruvate <=> Phosphoenolpyruvate. ATP + Pyruvate <=> ADP + Phosphoenolpyruvate (R00200, EC 2.7.1.40). Catalysed by pyruvate kinase: 131601989, 131602499, 131602500, 131611009, 131614070, 131624811, 131633627, 131633628, 131640674, 131643405, 131643605, 131644270, 131644663, 131652312, 131652677, 131653016.
Pyruvate <=> Acetyl-CoA. Pyruvate + CoA + NAD+ <=> Acetyl-CoA + CO2 + NADH + H+ (R00209, EC 1.2.1.104). Catalysed by pyruvate dehydrogenase E1 component subunit alpha: 131610780, 131616501, 131620498, 131636504, 131638382, 131651503; pyruvate dehydrogenase E1 component subunit beta: 131603545, 131608694, 131646896, 131652212, 131652213; dihydrolipoyl dehydrogenase: 131595267, 131630643, 131631046; pyruvate dehydrogenase E2 component (dihydrolipoyllysine-residue acetyltransferase): 131616236, 131623368, 131624834, 131642573, 131642623, 131643699, 131643797.
Phenylacetothiohydroximate <=> Benzyl-desulfoglucosinolate. UDP-glucose + Phenylacetothiohydroximate <=> UDP + Desulfoglucotropeolin (R03213, EC 2.4.1.195). Catalysed by N-hydroxythioamide S-beta-glucosyltransferase: 131646263.
Caffeate <=> Caffeoyl-CoA. ATP + Caffeate + CoA <=> AMP + Diphosphate + Caffeoyl-CoA (R01943, EC 6.2.1.12). Catalysed by 4-coumarate--CoA ligase: 131601042, 131607182, 131609069, 131621448, 131623964, 131628355, 131637055, 131638797, 131652548, 131653860, 131654001, 131658741, 131662073.
Caffeate <=> Ferulate. S-Adenosyl-L-methionine + Caffeate <=> S-Adenosyl-L-homocysteine + Ferulate (R03366, EC 2.1.1.68). Catalysed by caffeic acid 3-O-methyltransferase / acetylserotonin O-methyltransferase / flavone 3'-O-methyltransferase: 131610788, 131615633, 131645931, 131645933, 131645955, 131650899, 131661230.
Ferulate <=> Feruloyl-CoA. ATP + Ferulate + CoA <=> AMP + Diphosphate + Feruloyl-CoA (R02194, EC 6.2.1.12). Catalysed by 4-coumarate--CoA ligase: 131601042, 131607182, 131609069, 131621448, 131623964, 131628355, 131637055, 131638797, 131652548, 131653860, 131654001, 131658741, 131662073.
5-Hydroxyferuloyl-CoA <=> 5-Hydroxyconiferaldehyde. 5-Hydroxyferuloyl-CoA + NADPH + H+ <=> 5-Hydroxyconiferaldehyde + CoA + NADP+ (R06569, EC 1.2.1.44). Catalysed by cinnamoyl-CoA reductase: 131606100, 131633051, 131654035.
5-Hydroxyconiferaldehyde <=> 5-Hydroxyconiferyl alcohol. 5-Hydroxyconiferaldehyde + NADPH + H+ <=> 5-Hydroxyconiferyl alcohol + NADP+ (R06570, EC 1.1.1.195). Catalysed by cinnamyl-alcohol dehydrogenase: 131594223, 131602820, 131607588, 131624864, 131643341; cinnamyl-alcohol dehydrogenase: 131595323, 131603085, 131603087, 131638234, 131638240.
5-Hydroxyconiferyl alcohol <=> Sinapyl alcohol. 5-Hydroxyconiferyl alcohol + S-Adenosyl-L-methionine <=> Sinapyl alcohol + S-Adenosyl-L-homocysteine (R06577, EC 2.1.1.68). Catalysed by caffeic acid 3-O-methyltransferase / acetylserotonin O-methyltransferase / flavone 3'-O-methyltransferase: 131610788, 131615633, 131645931, 131645933, 131645955, 131650899, 131661230.
Sinapyl alcohol <=> Syringyl lignin (R03919, EC 1.11.1.7). Catalysed by peroxidase: 131594201, 131594643, 131595112, 131596692, 131598558, 131599529, 131599629, 131599802, 131600128, 131601593, 131601604, 131601611, 131601741, 131602641, 131604079, 131604083, 131606372, 131606373, 131606374, 131606375, 131606729, 131606732, 131606794, 131607120, 131607121, 131607124, 131607125, 131607126, 131608521, 131608825, 131609457, 131611364, 131611378, 131612010, 131612012, 131612342, 131612694, 131613007, 131613008, 131613444, 131614214, 131614251, 131614702, 131615396, 131617137, 131617169, 131617449, 131617454, 131617455, 131619930, 131620816, 131621053, 131621389, 131621502, 131621876, 131622420, 131622421, 131622422, 131622424, 131622468, 131622469, 131622470, 131622471, 131622477, 131622478, 131623380, 131624717, 131624718, 131624729, 131625048, 131625334, 131625339, 131625691, 131625692, 131625694, 131625697, 131625722, 131625723, 131625724, 131625725, 131626275, 131626282, 131627005, 131627058, 131627896, 131629013, 131629052, 131629083, 131629826, 131630752, 131631741, 131631765, 131632520, 131633213, 131635453, 131636282, 131638025, 131638542, 131638544, 131638545, 131638546, 131638549, 131638895, 131640112, 131640113, 131640114, 131640370, 131640465, 131640466, 131640467, 131640471, 131640479, 131640759, 131641711, 131642234, 131642836, 131643524, 131643907, 131643963, 131645106, 131645107, 131645127, 131645817, 131646053, 131646855, 131647284, 131647664, 131647944, 131648333, 131648335, 131648337, 131650666, 131651456, 131652008, 131652066, 131652262, 131652316, 131653591, 131653943, 131655552, 131655553, 131656062, 131656166, 131661177, 131661178, 131661179, 131661227; peroxiredoxin 6: 131603028.
5-Hydroxyferuloyl-CoA <=> Sinapoyl-CoA. 5-Hydroxyferuloyl-CoA + S-Adenosyl-L-methionine <=> Sinapoyl-CoA + S-Adenosyl-L-homocysteine (R06578, EC 2.1.1.104). Catalysed by caffeoyl-CoA O-methyltransferase: 131598665, 131603783, 131607412, 131607526, 131607555, 131607568, 131607603, 131607734, 131618201, 131636804, 131639364, 131639373, 131639385, 131639394, 131639405, 131639422, 131639444, 131639454.
Scopoletin <=> Scopolin. UDP-glucose + Scopoletin <=> UDP + Scopolin (R03594, EC 2.4.1.128). Catalysed by scopoletin glucosyltransferase: 131602564, 131602566, 131619545.
Ferulate <=> 5-Hydroxyferulic acid. Ferulate + NADPH + H+ + Oxygen <=> 5-Hydroxyferulic acid + NADP+ + H2O (R07440, EC 1.14.13.-). Catalysed by ferulate-5-hydroxylase: 131607098, 131640564, 131652033.
5-Hydroxyferulic acid <=> Sinapate. S-Adenosyl-L-methionine + 5-Hydroxyferulic acid <=> S-Adenosyl-L-homocysteine + Sinapate (R02379, EC 2.1.1.68). Catalysed by caffeic acid 3-O-methyltransferase / acetylserotonin O-methyltransferase / flavone 3'-O-methyltransferase: 131610788, 131615633, 131645931, 131645933, 131645955, 131650899, 131661230.
Sinapate <=> Sinapoyl-CoA. ATP + Sinapate + CoA <=> AMP + Diphosphate + Sinapoyl-CoA (R02221, EC 6.2.1.12). Catalysed by 4-coumarate--CoA ligase: 131601042, 131607182, 131609069, 131621448, 131623964, 131628355, 131637055, 131638797, 131652548, 131653860, 131654001, 131658741, 131662073.
5-Hydroxyferulic acid <=> 5-Hydroxyferuloyl-CoA. 5-Hydroxyferulic acid + CoA + ATP <=> 5-Hydroxyferuloyl-CoA + AMP + Diphosphate (R06583, EC 6.2.1.12). Catalysed by 4-coumarate--CoA ligase: 131601042, 131607182, 131609069, 131621448, 131623964, 131628355, 131637055, 131638797, 131652548, 131653860, 131654001, 131658741, 131662073.
L-Tyrosine <=> 3,4-Dihydroxy-L-phenylalanine. Oxygen + 2 L-Tyrosine <=> 2 3,4-Dihydroxy-L-phenylalanine (R00031, EC 1.10.3.1). Catalysed by polyphenol oxidase: 131629340.
Dopamine <=> 3,4-Dihydroxyphenylacetaldehyde. Dopamine + H2O + Oxygen <=> 3,4-Dihydroxyphenylacetaldehyde + Ammonia + Hydrogen peroxide (R04300, EC 1.4.3.21). Catalysed by primary-amine oxidase: 131611644, 131632469, 131640074, 131640515, 131640517, 131643462, 131661667.
L-Tyrosine <=> 3-(4-Hydroxyphenyl)pyruvate. L-Tyrosine + 2-Oxoglutarate <=> 3-(4-Hydroxyphenyl)pyruvate + L-Glutamate (R00734, EC 2.6.1.1, 2.6.1.5, 2.6.1.9). Catalysed by aspartate aminotransferase, chloroplastic: 131596293, 131596296; tyrosine aminotransferase: 131620352; histidinol-phosphate aminotransferase: 131653003; aspartate aminotransferase, cytoplasmic: 131660022, 131660041; aspartate aminotransferase, mitochondrial: 131602378; bifunctional aspartate aminotransferase and glutamate/aspartate-prephenate aminotransferase: 131607796, 131641736.
Caffeic aldehyde <=> Caffeoyl-CoA. Caffeic aldehyde + CoA + NADP+ <=> Caffeoyl-CoA + NADPH + H+ (R01941, EC 1.2.1.44). Catalysed by cinnamoyl-CoA reductase: 131606100, 131633051, 131654035.
Caffeic aldehyde <=> Caffeyl alcohol. Caffeic aldehyde + NADPH + H+ <=> Caffeyl alcohol + NADP+ (R06571, EC 1.1.1.195). Catalysed by cinnamyl-alcohol dehydrogenase: 131594223, 131602820, 131607588, 131624864, 131643341.
Caffeyl alcohol <=> Coniferyl alcohol. Caffeyl alcohol + S-Adenosyl-L-methionine <=> Coniferyl alcohol + S-Adenosyl-L-homocysteine (R06575, EC 2.1.1.68). Catalysed by caffeic acid 3-O-methyltransferase / acetylserotonin O-methyltransferase / flavone 3'-O-methyltransferase: 131610788, 131615633, 131645931, 131645933, 131645955, 131650899, 131661230.
Coniferyl alcohol <=> Coniferin. UDP-glucose + Coniferyl alcohol <=> UDP + Coniferin (R02594, EC 2.4.1.111). Catalysed by coniferyl-alcohol glucosyltransferase: 131646802, 131646803.
Coniferyl alcohol <=> Guaiacyl lignin (R02596, EC 1.11.1.7). Catalysed by peroxidase: 131594201, 131594643, 131595112, 131596692, 131598558, 131599529, 131599629, 131599802, 131600128, 131601593, 131601604, 131601611, 131601741, 131602641, 131604079, 131604083, 131606372, 131606373, 131606374, 131606375, 131606729, 131606732, 131606794, 131607120, 131607121, 131607124, 131607125, 131607126, 131608521, 131608825, 131609457, 131611364, 131611378, 131612010, 131612012, 131612342, 131612694, 131613007, 131613008, 131613444, 131614214, 131614251, 131614702, 131615396, 131617137, 131617169, 131617449, 131617454, 131617455, 131619930, 131620816, 131621053, 131621389, 131621502, 131621876, 131622420, 131622421, 131622422, 131622424, 131622468, 131622469, 131622470, 131622471, 131622477, 131622478, 131623380, 131624717, 131624718, 131624729, 131625048, 131625334, 131625339, 131625691, 131625692, 131625694, 131625697, 131625722, 131625723, 131625724, 131625725, 131626275, 131626282, 131627005, 131627058, 131627896, 131629013, 131629052, 131629083, 131629826, 131630752, 131631741, 131631765, 131632520, 131633213, 131635453, 131636282, 131638025, 131638542, 131638544, 131638545, 131638546, 131638549, 131638895, 131640112, 131640113, 131640114, 131640370, 131640465, 131640466, 131640467, 131640471, 131640479, 131640759, 131641711, 131642234, 131642836, 131643524, 131643907, 131643963, 131645106, 131645107, 131645127, 131645817, 131646053, 131646855, 131647284, 131647664, 131647944, 131648333, 131648335, 131648337, 131650666, 131651456, 131652008, 131652066, 131652262, 131652316, 131653591, 131653943, 131655552, 131655553, 131656062, 131656166, 131661177, 131661178, 131661179, 131661227; peroxiredoxin 6: 131603028.
Coniferyl alcohol <=> 5-Hydroxyconiferyl alcohol. Coniferyl alcohol + NADPH + H+ + Oxygen <=> 5-Hydroxyconiferyl alcohol + NADP+ + H2O (R06573, EC 1.14.13.-). Catalysed by ferulate-5-hydroxylase: 131607098, 131640564, 131652033.
Caffeic aldehyde <=> Coniferyl aldehyde. Caffeic aldehyde + S-Adenosyl-L-methionine <=> Coniferyl aldehyde + S-Adenosyl-L-homocysteine (R06574, EC 2.1.1.68). Catalysed by caffeic acid 3-O-methyltransferase / acetylserotonin O-methyltransferase / flavone 3'-O-methyltransferase: 131610788, 131615633, 131645931, 131645933, 131645955, 131650899, 131661230.
Coniferyl aldehyde <=> Ferulate. Coniferyl aldehyde + H2O + NAD+ <=> Ferulate + NADH + H+ (R05700, EC 1.2.1.68). Catalysed by coniferyl-aldehyde dehydrogenase: 131594304, 131598703, 131603876, 131603877, 131613996.
Coniferyl aldehyde <=> Ferulate. Coniferyl aldehyde + H2O + NADP+ <=> Ferulate + NADPH + H+ (R05701, EC 1.2.1.68). Catalysed by coniferyl-aldehyde dehydrogenase: 131594304, 131598703, 131603876, 131603877, 131613996.
4-Coumaryl alcohol <=> 4-Hydroxycinnamyl alcohol 4-D-glucoside. UDP-glucose + 4-Coumaryl alcohol <=> UDP + 4-Hydroxycinnamyl alcohol 4-D-glucoside (R04005, EC 2.4.1.111). Catalysed by coniferyl-alcohol glucosyltransferase: 131646802, 131646803.
4-Coumaryl alcohol <=> p-Hydroxyphenyl lignin (R04007, EC 1.11.1.7). Catalysed by peroxidase: 131594201, 131594643, 131595112, 131596692, 131598558, 131599529, 131599629, 131599802, 131600128, 131601593, 131601604, 131601611, 131601741, 131602641, 131604079, 131604083, 131606372, 131606373, 131606374, 131606375, 131606729, 131606732, 131606794, 131607120, 131607121, 131607124, 131607125, 131607126, 131608521, 131608825, 131609457, 131611364, 131611378, 131612010, 131612012, 131612342, 131612694, 131613007, 131613008, 131613444, 131614214, 131614251, 131614702, 131615396, 131617137, 131617169, 131617449, 131617454, 131617455, 131619930, 131620816, 131621053, 131621389, 131621502, 131621876, 131622420, 131622421, 131622422, 131622424, 131622468, 131622469, 131622470, 131622471, 131622477, 131622478, 131623380, 131624717, 131624718, 131624729, 131625048, 131625334, 131625339, 131625691, 131625692, 131625694, 131625697, 131625722, 131625723, 131625724, 131625725, 131626275, 131626282, 131627005, 131627058, 131627896, 131629013, 131629052, 131629083, 131629826, 131630752, 131631741, 131631765, 131632520, 131633213, 131635453, 131636282, 131638025, 131638542, 131638544, 131638545, 131638546, 131638549, 131638895, 131640112, 131640113, 131640114, 131640370, 131640465, 131640466, 131640467, 131640471, 131640479, 131640759, 131641711, 131642234, 131642836, 131643524, 131643907, 131643963, 131645106, 131645107, 131645127, 131645817, 131646053, 131646855, 131647284, 131647664, 131647944, 131648333, 131648335, 131648337, 131650666, 131651456, 131652008, 131652066, 131652262, 131652316, 131653591, 131653943, 131655552, 131655553, 131656062, 131656166, 131661177, 131661178, 131661179, 131661227; peroxiredoxin 6: 131603028.
5-O-Caffeoylshikimic acid <=> Caffeate. 5-O-Caffeoylshikimic acid + H2O <=> Caffeate + Shikimate (R10701, EC 3.1.1.-). Catalysed by caffeoylshikimate esterase: 131594344, 131608751, 131610827, 131624304, 131628828, 131629038, 131629632, 131647437, 131649072, 131649584.
Sinapoyl aldehyde <=> Sinapoyl-CoA. Sinapoyl aldehyde + CoA + NADP+ <=> Sinapoyl-CoA + NADPH + H+ (R02220, EC 1.2.1.44). Catalysed by cinnamoyl-CoA reductase: 131606100, 131633051, 131654035.
Sinapoyl aldehyde <=> Sinapate. Sinapoyl aldehyde + NAD+ + H2O <=> Sinapate + NADH + H+ (R07441, EC 1.2.1.68). Catalysed by coniferyl-aldehyde dehydrogenase: 131594304, 131598703, 131603876, 131603877, 131613996.
Sinapoyl aldehyde <=> Sinapate. Sinapoyl aldehyde + NADP+ + H2O <=> Sinapate + NADPH + H+ (R07442, EC 1.2.1.68). Catalysed by coniferyl-aldehyde dehydrogenase: 131594304, 131598703, 131603876, 131603877, 131613996.
Geranylgeranyl diphosphate <=> Phytyl diphosphate. Geranylgeranyl diphosphate + 3 H+ + 3 NADPH <=> Phytyl diphosphate + 3 NADP+ (R02063, EC 1.3.1.83). Catalysed by geranylgeranyl diphosphate/geranylgeranyl-bacteriochlorophyllide a reductase: 131615961, 131635191.
Geranylgeranyl diphosphate <=> all-trans-Nonaprenyl diphosphate. Geranylgeranyl diphosphate + 5 Isopentenyl diphosphate <=> all-trans-Nonaprenyl diphosphate + 5 Diphosphate (R09251, EC 2.5.1.85). Catalysed by all-trans-nonaprenyl-diphosphate synthase: 131639078, 131653360.
(E,E)-Geranyllinalool <=> (E,E)-4,8,12-Trimethyltrideca-1,3,7,11-tetraene. (E,E)-Geranyllinalool + [Reduced NADPH---hemoprotein reductase] + Oxygen <=> (E,E)-4,8,12-Trimethyltrideca-1,3,7,11-tetraene + But-3-en-2-one + [Oxidized NADPH---hemoprotein reductase] + 2 H2O (R10562, EC 1.14.14.58). Catalysed by trimethyltridecatetraene/dimethylnonatriene synthase: 131616358.
all-trans-Neurosporene <=> beta-Zeacarotene (R04801, EC 5.5.1.19). Catalysed by lycopene beta-cyclase: 131610011.
Dimethylallyl diphosphate <=> N6-(delta2-Isopentenyl)-adenosine 5'-monophosphate. Dimethylallyl diphosphate + AMP <=> Diphosphate + N6-(delta2-Isopentenyl)-adenosine 5'-monophosphate (R04038, EC 2.5.1.27). Catalysed by adenylate dimethylallyltransferase (cytokinin synthase): 131599921, 131603556, 131610022, 131614219, 131614226, 131635479, 131636606.
N6-(delta2-Isopentenyl)-adenosine 5'-monophosphate <=> trans-Zeatin riboside monophosphate. N6-(delta2-Isopentenyl)-adenosine 5'-monophosphate + [Reduced NADPH---hemoprotein reductase] + Oxygen <=> trans-Zeatin riboside monophosphate + [Oxidized NADPH---hemoprotein reductase] + H2O (R08055). Catalysed by cytokinin trans-hydroxylase: 131608744, 131624298, 131647443.
Dihydrozeatin <=> Dihydrozeatin-O-glucoside. Dihydrozeatin + UDP-glucose <=> Dihydrozeatin-O-glucoside + UDP (R08076, EC 2.4.1.-). Catalysed by UDP-glucosyltransferase 73C: 131610209, 131610211, 131610212, 131610213, 131610214, 131610215, 131610748, 131612538, 131612539, 131612540, 131612542, 131612545, 131612547, 131630641, 131630650, 131630654, 131646102.
N6-(Delta2-Isopentenyl)-adenine <=> Adenine. N6-(Delta2-Isopentenyl)-adenine + H2O + Acceptor <=> Adenine + 3-Methyl-2-butenal + Reduced acceptor (R05708, EC 1.5.99.12). Catalysed by cytokinin dehydrogenase: 131601553, 131610304, 131631487, 131660205.
Dimethylallyl diphosphate <=> Isopentenyladenosine-5'-triphosphate. Dimethylallyl diphosphate + ATP <=> Isopentenyladenosine-5'-triphosphate + Diphosphate (R08051, EC 2.5.1.112). Catalysed by adenylate dimethylallyltransferase (cytokinin synthase): 131599921, 131603556, 131610022, 131614219, 131614226, 131635479, 131636606.
Isopentenyladenosine-5'-triphosphate <=> trans-Zeatin riboside triphosphate. Isopentenyladenosine-5'-triphosphate + [Reduced NADPH---hemoprotein reductase] + Oxygen <=> trans-Zeatin riboside triphosphate + [Oxidized NADPH---hemoprotein reductase] + H2O (R08053). Catalysed by cytokinin trans-hydroxylase: 131608744, 131624298, 131647443.
Dimethylallyl diphosphate <=> 1-Hydroxy-2-methyl-2-butenyl 4-diphosphate. Dimethylallyl diphosphate + 2 Oxidized ferredoxin + H2O <=> 1-Hydroxy-2-methyl-2-butenyl 4-diphosphate + 2 Reduced ferredoxin + 2 H+ (R08210, EC 1.17.7.4). Catalysed by 4-hydroxy-3-methylbut-2-en-1-yl diphosphate reductase: 131623543, 131623544, 131631296, 131631298.
L-Glutamate <=> 2-Oxoglutarate. 2 L-Glutamate + NAD+ <=> L-Glutamine + 2-Oxoglutarate + NADH + H+ (R00093, EC 1.4.1.14). Catalysed by glutamate synthase (NADH): 131596096.
2-Oxoglutarate <=> Succinyl-CoA. 2-Oxoglutarate + CoA + NAD+ <=> Succinyl-CoA + CO2 + NADH + H+ (R08549, EC 1.2.1.105). Catalysed by 2-oxoglutarate dehydrogenase E1 component: 131609005, 131635809, 131649122; dihydrolipoyl dehydrogenase: 131595267, 131630643, 131631046; 2-oxoglutarate dehydrogenase E2 component (dihydrolipoamide succinyltransferase): 131615793.
L-Glutamate <=> N-Acetyl-L-glutamate. Acetyl-CoA + L-Glutamate <=> CoA + N-Acetyl-L-glutamate (R00259, EC 2.3.1.1). Catalysed by glutamate N-acetyltransferase / amino-acid N-acetyltransferase: 131640862; amino-acid N-acetyltransferase: 131652278.
N-Acetyl-L-glutamate <=> N-Acetyl-L-glutamate 5-phosphate. ATP + N-Acetyl-L-glutamate <=> ADP + N-Acetyl-L-glutamate 5-phosphate (R02649, EC 2.7.2.8). Catalysed by acetylglutamate kinase: 131660575.
Protoporphyrin <=> Magnesium protoporphyrin. ATP + Protoporphyrin + Magnesium cation + H2O <=> ADP + Orthophosphate + Magnesium protoporphyrin + 2 H+ (R03877, EC 6.6.1.1). Catalysed by magnesium chelatase subunit H: 131595587; magnesium chelatase subunit D: 131652502; magnesium chelatase subunit I: 131641611.
Magnesium protoporphyrin <=> Magnesium protoporphyrin monomethyl ester. S-Adenosyl-L-methionine + Magnesium protoporphyrin <=> S-Adenosyl-L-homocysteine + Magnesium protoporphyrin monomethyl ester (R04237, EC 2.1.1.11). Catalysed by magnesium-protoporphyrin O-methyltransferase: 131603573.
Heme O <=> Heme A. Heme O + H2O + 2 Acceptor <=> Heme A + 2 Reduced acceptor (R07412, EC 1.17.99.9). Catalysed by heme a synthase: 131615674.
3-Phospho-D-glycerate <=> 3-Phospho-D-glyceroyl phosphate. ATP + 3-Phospho-D-glycerate <=> ADP + 3-Phospho-D-glyceroyl phosphate (R01512, EC 2.7.2.3). Catalysed by phosphoglycerate kinase: 131624307, 131631725, 131631726, 131652964.
3-Phospho-D-glycerate <=> 3-Phosphonooxypyruvate. 3-Phospho-D-glycerate + NAD+ <=> 3-Phosphonooxypyruvate + NADH + H+ (R01513, EC 1.1.1.95). Catalysed by D-3-phosphoglycerate dehydrogenase / 2-oxoglutarate reductase: 131601040, 131643314, 131643322.
L-Serine <=> Pyruvate. L-Serine <=> Pyruvate + Ammonia (R00220, EC 4.3.1.19). Catalysed by threonine dehydratase: 131644659.
O-Phospho-L-serine <=> 3-Phosphonooxypyruvate. O-Phospho-L-serine + 2-Oxoglutarate <=> 3-Phosphonooxypyruvate + L-Glutamate (R04173, EC 2.6.1.52). Catalysed by phosphoserine aminotransferase: 131641162, 131646728.
L-Cystathionine <=> L-Homocysteine. L-Cystathionine + H2O <=> L-Homocysteine + Ammonia + Pyruvate (R01286, EC 4.4.1.13). Catalysed by cysteine-S-conjugate beta-lyase: 131620006, 131638179.
2-(2'-Methylthio)ethylmalic acid <=> 3-(2'-Methylthio)ethylmalic acid (R08620, EC 4.2.1.170). Catalysed by 3-isopropylmalate/(R)-2-methylmalate dehydratase large subunit: 131595834.
2-Oxo-5-methylthiopentanoic acid <=> Homomethionine. 2-Oxo-5-methylthiopentanoic acid + L-Amino acid <=> Homomethionine + 2-Oxo acid (R08622, EC 2.6.1.-). Catalysed by branched-chain amino acid aminotransferase: 131607572, 131652295, 131660790, 131660791, 131660792.
4-Methylthiobutylthiohydroximate <=> 3-Methylthiopropyl-desulfoglucosinolate. 4-Methylthiobutylthiohydroximate + UDP-glucose <=> 3-Methylthiopropyl-desulfoglucosinolate + UDP (R08668, EC 2.4.1.195). Catalysed by N-hydroxythioamide S-beta-glucosyltransferase: 131646263.
L-Homocysteine <=> L-Methionine. 5-Methyltetrahydropteroyltri-L-glutamate + L-Homocysteine <=> Tetrahydropteroyltri-L-glutamate + L-Methionine (R04405, EC 2.1.1.14). Catalysed by 5-methyltetrahydropteroyltriglutamate--homocysteine methyltransferase: 131594518, 131594523, 131609945, 131628950, 131661713.
L-Homocysteine <=> L-Methionine. S-Methyl-L-methionine + L-Homocysteine <=> 2 L-Methionine (R11063, EC 2.1.1.10). Catalysed by homocysteine S-methyltransferase: 131610379, 131612478, 131621708, 131628585, 131643484, 131646001.
2-Phospho-D-glycerate <=> Phosphoenolpyruvate. 2-Phospho-D-glycerate <=> Phosphoenolpyruvate + H2O (R00658, EC 4.2.1.11). Catalysed by enolase 1/2/3: 131594887, 131611003, 131615668, 131647638.
2-Phospho-D-glycerate <=> 3-Phospho-D-glycerate (R01518, EC 5.4.2.11, 5.4.2.12). Catalysed by 2,3-bisphosphoglycerate-dependent phosphoglycerate mutase: 131603209, 131632133, 131634895, 131662041; 2,3-bisphosphoglycerate-independent phosphoglycerate mutase: 131609511; 2,3-bisphosphoglycerate-dependent phosphoglycerate mutase: 131607854, 131607864, 131607874.
Ammonia <=> L-Glutamine. L-Glutamine + H2O <=> L-Glutamate + Ammonia (R00256, EC 6.3.5.5). Catalysed by carbamoyl-phosphate synthase large subunit: 131626748; carbamoyl-phosphate synthase small subunit: 131655525.
ATP + Glycerol <=> ADP + sn-Glycerol 3-phosphate (R00847, EC 2.7.1.30). Catalysed by glycerol kinase: 131601149.
Links sn-Glycerol 3-phosphate and Glycerol. sn-Glycerol 3-phosphate + H2O <=> Glycerol + Orthophosphate (R00841, EC 3.1.3.21). Catalysed by (DL)-glycerol-3-phosphatase: 131601085, 131628510, 131661137.
ADP <=> ATP. ATP + H2O <=> ADP + Orthophosphate (R00086, EC 3.6.1.15, 3.6.1.5). Catalysed by nucleoside-triphosphatase: 131651958; apyrase: 131609887, 131612294, 131612295.
Links 1-Acylglycerol and Glycerol. 1-Acylglycerol + H2O <=> Glycerol + Fatty acid (R01351, EC 3.1.1.23). Catalysed by acylglycerol lipase: 131594464, 131602720, 131610013, 131635737, 131636604, 131643931.
Links D-Glyceraldehyde and D-Glycerate. D-Glyceraldehyde + NAD+ + H2O <=> D-Glycerate + NADH + H+ (R01752, EC 1.2.1.3). Catalysed by aldehyde dehydrogenase (NAD+): 131596000, 131607049, 131607626, 131607643, 131621826, 131622391, 131631954, 131631955, 131635994, 131636001, 131640016, 131640523, 131653970, 131661422; aldehyde dehydrogenase family 7 member A1: 131594999, 131595000, 131626561, 131632545, 131632546.
1,2-Diacyl-sn-glycerol <=> Phosphatidate. Phosphatidate + H2O <=> 1,2-Diacyl-sn-glycerol + Orthophosphate (R02239, EC 3.1.3.4). Catalysed by phosphatidate phosphatase LPIN: 131610287, 131644538, 131660874; diacylglycerol diphosphate phosphatase / phosphatidate phosphatase: 131658481.
Phosphatidylethanolamine <=> Phosphatidate. Phosphatidylethanolamine + H2O <=> Ethanolamine + Phosphatidate (R02051, EC 3.1.4.4). Catalysed by phospholipase D1/2: 131609574, 131618107, 131623255, 131633115, 131644061, 131653897, 131654048, 131654196.
Phosphatidylcholine <=> Phosphatidate. Phosphatidylcholine + H2O <=> Phosphatidate + Choline (R01310, EC 3.1.4.4). Catalysed by phospholipase D1/2: 131609574, 131618107, 131623255, 131633115, 131644061, 131653897, 131654048, 131654196.
Phosphatidate <=> 1-Acyl-sn-glycerol 3-phosphate. Phosphatidate + CoA <=> 1-Acyl-sn-glycerol 3-phosphate + Acyl-CoA (R02241, EC 2.3.1.51). Catalysed by lysocardiolipin and lysophospholipid acyltransferase: 131623503; lysophospholipid acyltransferase: 131637135; lysophosphatidic acid acyltransferase / lysophosphatidylinositol acyltransferase: 131621828, 131639212.
Phosphatidylcholine <=> 1,2-Diacyl-sn-glycerol. Phosphatidylcholine + H2O <=> 1,2-Diacyl-sn-glycerol + Choline phosphate (R01312, EC 3.1.4.3). Catalysed by phospholipase C: 131633247, 131662525.
1,2-Diacyl-sn-glycerol <=> Phosphatidate. ATP + 1,2-Diacyl-sn-glycerol <=> ADP + Phosphatidate (R02240, EC 2.7.1.107). Catalysed by diacylglycerol kinase (ATP): 131602917, 131624035, 131628070, 131632506, 131649444, 131653736.
Links Triacylglycerol and 1,2-Diacyl-sn-glycerol. Triacylglycerol + CoA <=> 1,2-Diacyl-sn-glycerol + Acyl-CoA (R02251, EC 2.3.1.20). Catalysed by diacylglycerol O-acyltransferase 2, plant: 131609218; diacylglycerol O-acyltransferase 3, plant: 131630257.
Links 1,2-Diacyl-sn-glycerol and Sulfoquinovosyldiacylglycerol. UDP-6-sulfoquinovose + 1,2-Diacyl-sn-glycerol <=> Sulfoquinovosyldiacylglycerol + UDP (R06867). Catalysed by sulfoquinovosyltransferase: 131601306, 131609361, 131638532.
Phosphatidylcholine <=> (9Z,12Z,15Z)-Octadecatrienoic acid. Phosphatidylcholine + H2O <=> 1-Acyl-sn-glycero-3-phosphocholine + (9Z,12Z,15Z)-Octadecatrienoic acid (R07859, EC 3.1.1.4). Catalysed by secretory phospholipase A2: 131594257, 131604761.
Phosphatidylcholine <=> (9Z,12Z,15Z)-Octadecatrienoic acid. Phosphatidylcholine + H2O <=> 2-Acyl-sn-glycero-3-phosphocholine + (9Z,12Z,15Z)-Octadecatrienoic acid (R07860, EC 3.1.1.32). Catalysed by phospholipase A1: 131612204.
Phosphatidylethanolamine <=> 1,2-Diacyl-sn-glycerol. Phosphatidylethanolamine + H2O <=> 1,2-Diacyl-sn-glycerol + Ethanolamine phosphate (R02052, EC 3.1.4.3). Catalysed by phospholipase C: 131633247, 131662525.
Phosphatidylserine <=> Phosphatidylethanolamine. Phosphatidylethanolamine + L-Serine <=> Phosphatidylserine + Ethanolamine (R07376, EC 2.7.8.29). Catalysed by phosphatidylserine synthase 2: 131643214.
L-Ornithine <=> L-Glutamate 5-semialdehyde. L-Ornithine + 2-Oxoglutarate <=> L-Glutamate 5-semialdehyde + L-Glutamate (R00667, EC 2.6.1.13). Catalysed by ornithine--oxo-acid transaminase: 131603533.
N-Acetyl-L-glutamate 5-semialdehyde <=> N-Acetyl-L-glutamate 5-phosphate. N-Acetyl-L-glutamate 5-semialdehyde + Orthophosphate + NADP+ <=> N-Acetyl-L-glutamate 5-phosphate + NADPH + H+ (R03443, EC 1.2.1.38). Catalysed by N-acetyl-gamma-glutamyl-phosphate reductase: 131595680.
L-Ornithine <=> Putrescine. L-Ornithine <=> Putrescine + CO2 (R00670, EC 4.1.1.17). Catalysed by ornithine decarboxylase: 131654906.
N-Methylputrescine <=> 1-Methylpyrrolinium. N-Methylputrescine + Oxygen + H+ <=> 1-Methylpyrrolinium + Hydrogen peroxide + Ammonia (R04027, EC 1.4.3.21). Catalysed by primary-amine oxidase: 131611644, 131632469, 131640074, 131640515, 131640517, 131643462, 131661667.
S-Adenosylmethioninamine + Putrescine <=> Spermidine. S-Adenosylmethioninamine + Putrescine <=> 5'-Methylthioadenosine + Spermidine (R01920, EC 2.5.1.16). Catalysed by spermidine synthase: 131596059, 131620524, 131622590, 131628995, 131631957, 131650801, 131656016, 131661316.
sn-Glycerol 3-phosphate <=> Glycerone phosphate. sn-Glycerol 3-phosphate + NAD+ <=> Glycerone phosphate + NADH + H+ (R00842, EC 1.1.1.8). Catalysed by glycerol-3-phosphate dehydrogenase (NAD+): 131600014, 131601659, 131609089, 131610311.
sn-Glycerol 3-phosphate <=> 1-Acyl-sn-glycerol 3-phosphate. sn-Glycerol 3-phosphate + Acyl-CoA <=> 1-Acyl-sn-glycerol 3-phosphate + CoA (R00851, EC 2.3.1.15). Catalysed by glycerol-3-phosphate O-acyltransferase 3/4: 131595128; glycerol-3-phosphate acyltransferase: 131601308, 131611921, 131616626, 131620609, 131638518.
sn-Glycerol 3-phosphate <=> 2-Acyl-sn-glycerol 3-phosphate. sn-Glycerol 3-phosphate + Acyl-CoA <=> 2-Acyl-sn-glycerol 3-phosphate + CoA (R06872, EC 2.3.1.198). Catalysed by glycerol-3-phosphate acyltransferase: 131601308, 131611921, 131616626, 131620609, 131638518.
D-Ribulose 5-phosphate <=> D-Xylulose 5-phosphate (R01529, EC 5.1.3.1). Catalysed by ribulose-phosphate 3-epimerase: 131635099, 131635491, 131640971.
4-Hydroxy-3-polyprenylbenzoate <=> 3,4-Dihydroxy-5-polyprenylbenzoate. 4-Hydroxy-3-polyprenylbenzoate + 2 Reduced [2Fe-2S] ferredoxin + Oxygen + 2 H+ <=> 3,4-Dihydroxy-5-polyprenylbenzoate + 2 Oxidized [2Fe-2S] ferredoxin + H2O (R08770, EC 1.14.15.45). Catalysed by 4-hydroxy-3-polyprenylbenzoate 5-hydroxylase / 2-methoxy-6-polyprenylphenol 4-hydroxylase: 131609204.
3,4-Dihydroxy-5-polyprenylbenzoate <=> 3-Methoxy-4-hydroxy-5-polyprenylbenzoate. 3,4-Dihydroxy-5-polyprenylbenzoate + S-Adenosyl-L-methionine <=> 3-Methoxy-4-hydroxy-5-polyprenylbenzoate + S-Adenosyl-L-homocysteine (R08771, EC 2.1.1.114). Catalysed by polyprenyldihydroxybenzoate methyltransferase / 3-demethylubiquinol 3-O-methyltransferase: 131615834.
3-Methoxy-4-hydroxy-5-polyprenylbenzoate <=> 2-Polyprenyl-6-methoxyphenol. 3-Methoxy-4-hydroxy-5-polyprenylbenzoate <=> 2-Polyprenyl-6-methoxyphenol + CO2 (R08772, EC 4.1.1.130). Catalysed by 4-hydroxy-3-methoxy-5-polyprenylbenzoate decarboxylase: 131612484, 131621719.
2-Polyprenyl-6-methoxyphenol <=> 2-Polyprenyl-6-methoxy-1,4-benzoquinone. 2-Polyprenyl-6-methoxyphenol + Oxygen <=> 2-Polyprenyl-6-methoxy-1,4-benzoquinone + H2O (R08773, EC 1.14.13.-). Catalysed by 4-hydroxy-3-polyprenylbenzoate 5-hydroxylase / 2-methoxy-6-polyprenylphenol 4-hydroxylase: 131609204.
2-Polyprenyl-6-methoxy-1,4-benzoquinone <=> 2-Polyprenyl-3-methyl-6-methoxy-1,4-benzoquinone. 2-Polyprenyl-6-methoxy-1,4-benzoquinone + S-Adenosyl-L-methionine <=> 2-Polyprenyl-3-methyl-6-methoxy-1,4-benzoquinone + S-Adenosyl-L-homocysteine (R08774). Catalysed by 2-methoxy-6-polyprenyl-1,4-benzoquinol methylase: 131601148.
2-Polyprenyl-3-methyl-5-hydroxy-6-methoxy-1,4-benzoquinone <=> Ubiquinone. 2-Polyprenyl-3-methyl-5-hydroxy-6-methoxy-1,4-benzoquinone + S-Adenosyl-L-methionine <=> Ubiquinone + S-Adenosyl-L-homocysteine (R08781, EC 2.1.1.64). Catalysed by polyprenyldihydroxybenzoate methyltransferase / 3-demethylubiquinol 3-O-methyltransferase: 131615834.
Indolylmethylthiohydroximate <=> Indolylmethyl-desulfoglucosinolate. Indolylmethylthiohydroximate + UDP-glucose <=> Indolylmethyl-desulfoglucosinolate + UDP (R08164, EC 2.4.1.195). Catalysed by N-hydroxythioamide S-beta-glucosyltransferase: 131646263.
D-Fructose 6-phosphate <=> D-Fructose 1,6-bisphosphate. ATP + D-Fructose 6-phosphate <=> ADP + D-Fructose 1,6-bisphosphate (R00756, EC 2.7.1.11). Catalysed by 6-phosphofructokinase 1: 131594272, 131599373, 131608146, 131621492, 131632474, 131643866, 131645952, 131646142, 131654177, 131660121.
D-Fructose 1,6-bisphosphate <=> Glycerone phosphate + D-Glyceraldehyde 3-phosphate (R01068, EC 4.1.2.13). Catalysed by fructose-bisphosphate aldolase, class I: 131602113, 131602114, 131615676, 131620707, 131635670, 131643161, 131644678, 131653605, 131653621, 131656563.
D-Glyceraldehyde 3-phosphate <=> Glycerone phosphate (R01015, EC 5.3.1.1). Catalysed by triosephosphate isomerase (TIM): 131610220, 131621401.
D-Glyceraldehyde 3-phosphate <=> 3-Phospho-D-glyceroyl phosphate. D-Glyceraldehyde 3-phosphate + Orthophosphate + NAD+ <=> 3-Phospho-D-glyceroyl phosphate + NADH + H+ (R01061, EC 1.2.1.12). Catalysed by glyceraldehyde 3-phosphate dehydrogenase (phosphorylating): 131594653, 131624330, 131624650, 131625217, 131630607, 131636836, 131643390, 131644983, 131647416, 131655805.
D-Glyceraldehyde 3-phosphate + D-Fructose 6-phosphate <=> D-Erythrose 4-phosphate + D-Xylulose 5-phosphate. D-Fructose 6-phosphate + D-Glyceraldehyde 3-phosphate <=> D-Erythrose 4-phosphate + D-Xylulose 5-phosphate (R01067, EC 2.2.1.1). Catalysed by transketolase: 131601482, 131601483, 131648944, 131648995.
D-Glyceraldehyde 3-phosphate + Sedoheptulose 7-phosphate <=> D-Xylulose 5-phosphate + D-Ribose 5-phosphate. Sedoheptulose 7-phosphate + D-Glyceraldehyde 3-phosphate <=> D-Ribose 5-phosphate + D-Xylulose 5-phosphate (R01641, EC 2.2.1.1). Catalysed by transketolase: 131601482, 131601483, 131648944, 131648995.
D-Ribose 5-phosphate <=> D-Ribulose 5-phosphate (R01056, EC 5.3.1.6). Catalysed by ribose 5-phosphate isomerase A: 131599780, 131610650, 131643300.
D-Glyceraldehyde 3-phosphate + Sedoheptulose 7-phosphate <=> D-Erythrose 4-phosphate + D-Fructose 6-phosphate. Sedoheptulose 7-phosphate + D-Glyceraldehyde 3-phosphate <=> D-Erythrose 4-phosphate + D-Fructose 6-phosphate (R08575, EC 2.2.1.2). Catalysed by transaldolase: 131603563, 131608711, 131637706.
